Degradation of aromatic compounds - Edwardsiella sp. LADL05-105
KEGG pathway edl01220
Organism: Edwardsiella sp. LADL05-105 (Prokaryotes > Bacteria > Enterobacteria > Edwardsiella)
The steps and any description are KEGG's general ones. This genome's genes are matched to them by orthology.
Class: Pathway map

## Homoprotocatechuate degradation, homoprotocatechuate => 2-oxohept-3-enedioate (module M00533, complete in this genome)
1) 3,4-Dihydroxyphenylacetate => 2-Hydroxy-5-carboxymethylmuconate semialdehyde. 3,4-Dihydroxyphenylacetate + Oxygen <=> 2-Hydroxy-5-carboxymethylmuconate semialdehyde (R03303, EC 1.13.11.15). Catalysed by 3,4-dihydroxyphenylacetate 2,3-dioxygenase: hpaD (AAZ33_06670).
2) 2-Hydroxy-5-carboxymethylmuconate semialdehyde => 5-Carboxymethyl-2-hydroxymuconate. 2-Hydroxy-5-carboxymethylmuconate semialdehyde + NAD+ + H2O <=> 5-Carboxymethyl-2-hydroxymuconate + NADH + H+ (R04418, EC 1.2.1.60). Catalysed by 5-carboxymethyl-2-hydroxymuconic-semialdehyde dehydrogenase: hpaE (AAZ33_06665).
3) 5-Carboxymethyl-2-hydroxymuconate <=> 5-Carboxy-2-oxohept-3-enedioate (R04379, EC 5.3.3.10). Catalysed by 5-carboxymethyl-2-hydroxymuconate isomerase: AAZ33_06675.
4) 5-Carboxy-2-oxohept-3-enedioate => 2-Hydroxyhepta-2,4-dienedioate. 5-Carboxy-2-oxohept-3-enedioate <=> 2-Hydroxyhepta-2,4-dienedioate + CO2 (R04380, EC 4.1.1.68). Catalysed by 5-oxopent-3-ene-1,2,5-tricarboxylate decarboxylase / 2-hydroxyhepta-2,4-diene-1,7-dioate isomerase: AAZ33_06655, AAZ33_06660.
5) 2-Hydroxyhepta-2,4-dienedioate => 2-Oxohept-3-enedioate. 2-Oxohept-3-enedioate <=> 2-Hydroxyhepta-2,4-dienedioate (R04134, EC 5.3.3.-). Catalysed by 5-oxopent-3-ene-1,2,5-tricarboxylate decarboxylase / 2-hydroxyhepta-2,4-diene-1,7-dioate isomerase: AAZ33_06655, AAZ33_06660.

## Further reactions
Acetaldehyde => Acetyl-CoA. Acetaldehyde + CoA + NAD+ <=> Acetyl-CoA + NADH + H+ (R00228, EC 1.2.1.10). Catalysed by acetaldehyde dehydrogenase / alcohol dehydrogenase: adhE (AAZ33_07820).
Phenol => 4-Hydroxybenzoate. 4-Hydroxybenzoate <=> Phenol + CO2 (R01238, EC 4.1.1.61). Catalysed by flavin prenyltransferase: AAZ33_12560.
1-Hydroxymethylnaphthalene => 1-Naphthaldehyde. 1-Hydroxymethylnaphthalene + NAD+ <=> 1-Naphthaldehyde + NADH + H+ (R06917, EC 1.1.1.1). Catalysed by acetaldehyde dehydrogenase / alcohol dehydrogenase: adhE; alcohol dehydrogenase: yiaY (AAZ33_03645).
(2-Naphthyl)methanol => 2-Naphthaldehyde. (2-Naphthyl)methanol + NAD+ <=> 2-Naphthaldehyde + NADH + H+ (R06927, EC 1.1.1.1). Catalysed by acetaldehyde dehydrogenase / alcohol dehydrogenase: adhE; alcohol dehydrogenase: yiaY.

## Modules complete in this genome
Homoprotocatechuate degradation, homoprotocatechuate => 2-oxohept-3-enedioate (M00533)
